A KEGG organism pathway
Organism: Labrenzia sp. CP4 (Prokaryotes > Bacteria > Alphaproteobacteria > Labrenzia)
Genes are placed on KEGG's reference pathway by orthology. The organism may not use every step.
Only part of this genome's gene assignments is listed here.

Reaction sequence 1:
Step 1: D-Fructose 6-phosphate <=> D-Mannose 6-phosphate. D-Mannose 6-phosphate <=> D-Fructose 6-phosphate (R00772, EC 5.3.1.8). Catalysed by mannose-1-phosphate guanylyltransferase / mannose-6-phosphate isomerase: cpsB (ACP90_17365); mannose-6-phosphate isomerase: ACP90_16180.
Step 2: D-Mannose 6-phosphate <=> D-Mannose 1-phosphate (R01818, EC 5.4.2.8). Catalysed by phosphomannomutase / phosphoglucomutase: ACP90_24415.
Step 3: D-Mannose 1-phosphate => GDP-mannose. GTP + D-Mannose 1-phosphate <=> Diphosphate + GDP-mannose (R00885, EC 2.7.7.13). Catalysed by mannose-1-phosphate guanylyltransferase / mannose-6-phosphate isomerase: cpsB.

Further reactions:
  GDP-mannose => GDP-4-dehydro-6-deoxy-D-mannose. GDP-mannose <=> GDP-4-dehydro-6-deoxy-D-mannose + H2O (R00888, EC 4.2.1.47). Catalysed by GDPmannose 4,6-dehydratase: ACP90_26750.
  D-Fructose => D-Fructose 6-phosphate. ATP + D-Fructose <=> ADP + D-Fructose 6-phosphate (R00760, EC 2.7.1.4). Catalysed by fructokinase: ACP90_09930, ACP90_16635.
  D-Fructose 1,6-bisphosphate => D-Fructose 6-phosphate. D-Fructose 1,6-bisphosphate + H2O <=> D-Fructose 6-phosphate + Orthophosphate (R00762, EC 3.1.3.11). Catalysed by fructose-1,6-bisphosphatase II / sedoheptulose-1,7-bisphosphatase: glpX (ACP90_16025).
  D-Fructose 1,6-bisphosphate <=> D-Glyceraldehyde 3-phosphate. D-Fructose 1,6-bisphosphate <=> Glycerone phosphate + D-Glyceraldehyde 3-phosphate (R01068, EC 4.1.2.13). Catalysed by fructose-bisphosphate aldolase, class II: ACP90_04760.
  D-Glyceraldehyde 3-phosphate <=> Glycerone phosphate (R01015, EC 5.3.1.1). Catalysed by triosephosphate isomerase (TIM): ACP90_14250.
  D-Fructose 1-phosphate <=> Glycerone phosphate + D-Glyceraldehyde (R02568, EC 4.1.2.13). Catalysed by fructose-bisphosphate aldolase, class II: ACP90_04760.
  D-Mannose => D-Mannose 6-phosphate. Protein N(pi)-phospho-L-histidine + D-Mannose <=> Protein histidine + D-Mannose 6-phosphate (R02630, EC 2.7.1.191). Catalysed by mannose PTS system EIIA component: ACP90_25465.
  L-Rhamnose <=> L-Rhamnulose (R02437, EC 5.3.1.14). Catalysed by L-rhamnose isomerase / sugar isomerase: ACP90_11040.
  2,4-Diketo-3-deoxy-L-fuconate => (S)-Lactate. 2,4-Diketo-3-deoxy-L-fuconate + H2O <=> (S)-Lactate + Pyruvate (R10691, EC 3.7.1.26). Catalysed by 2,4-didehydro-3-deoxy-L-rhamnonate hydrolase: ACP90_18710.
  D-Sorbitol <=> D-Fructose. D-Sorbitol + NAD+ <=> D-Fructose + NADH + H+ (R00875, EC 1.1.1.-). Catalysed by galactitol 2-dehydrogenase / sorbitol dehydrogenase: ACP90_06155.
  alpha-D-Glucose <=> D-Fructose (R00878, EC 5.3.1.5). Catalysed by xylose isomerase: ACP90_26850.
  D-Sorbitol => Sorbitol 6-phosphate. Protein N(pi)-phospho-L-histidine + D-Sorbitol <=> Protein histidine + Sorbitol 6-phosphate (R05820, EC 2.7.1.198). Catalysed by glucitol/sorbitol PTS system EIIB component: ACP90_00950.
  L-Fuculose 1-phosphate => (S)-Lactaldehyde + Glycerone phosphate. L-Fuculose 1-phosphate <=> Glycerone phosphate + (S)-Lactaldehyde (R02262, EC 4.1.2.17). Catalysed by L-fuculose-phosphate aldolase: ACP90_02800, ACP90_16630.
  L-Fucose => L-Fucono-1,5-lactone. L-Fucose + NAD+ <=> L-Fucono-1,5-lactone + NADH + H+ (R08926, EC 1.1.1.122). Catalysed by D-threo-aldose 1-dehydrogenase: ACP90_18745.
  2-Dehydro-3-deoxy-L-fuconate => 2,4-Diketo-3-deoxy-L-fuconate. 2-Dehydro-3-deoxy-L-fuconate + NAD+ <=> 2,4-Diketo-3-deoxy-L-fuconate + NADH + H+ (R10690, EC 1.1.1.434). Catalysed by 2-dehydro-3-deoxy-L-fuconate 4-dehydrogenase: ACP90_18730.
  alpha-L-Fucopyranose <=> beta-L-Fucopyranose (R10764, EC 5.1.3.29). Catalysed by L-fucose mutarotase: ACP90_18750.
  Mannitol <=> D-Fructose. Mannitol + NAD+ <=> D-Fructose + NADH + H+ (R00868, EC 1.1.1.67). Catalysed by mannitol 2-dehydrogenase: ACP90_06150.

This pathway is Fructose and mannose metabolism - Labrenzia sp. CP4.
KEGG pathway lap00051
Class: Metabolism > Carbohydrate metabolism

Modules complete in this genome:
  GDP-Man biosynthesis, Fru-6P => GDP-Man (M01000)
